Cardiolipin Biosynthesis CL(18:4(6Z,9Z,12Z,15Z)/22:5(4Z,7Z,10Z,13Z,16Z)/20:4(5Z,8Z,11Z,14Z)/20:4(5Z,8Z,11Z,14Z)) (SMP0339902)

Organism: Mus musculus
Category: Metabolite Pathway / Metabolic

Summary:
Cardiolipin (CL) is an important component of the inner mitochondrial membrane where it constitutes about 20% of the total lipid composition. It is essential for the optimal function of numerous enzymes that are involved in mitochondrial energy metabolism (Wikipedia). Cardiolipin biosynthesis occurs mainly in the mitochondria, but there also exists an alternative synthesis route for CDP-diacylglycerol that takes place in the endoplasmic reticulum. This second route may supplement this pathway. All membrane-localized enzymes are coloured dark green in the image. First, dihydroxyacetone phosphate (or glycerone phosphate) from glycolysis is used by the cytosolic enzyme glycerol-3-phosphate dehydrogenase [NAD(+)] to synthesize sn-glycerol 3-phosphate. Second, the mitochondrial outer membrane enzyme glycerol-3-phosphate acyltransferase esterifies an acyl-group to the sn-1 position of sn-glycerol 3-phosphate to form 1-acyl-sn-glycerol 3-phosphate (lysophosphatidic acid or LPA). Third, the enzyme 1-acyl-sn-glycerol-3-phosphate acyltransferase converts LPA into phosphatidic acid (PA or 1,2-diacyl-sn-glycerol 3-phosphate) by esterifying an acyl-group to the sn-2 position of the glycerol backbone. PA is then transferred to the inner mitochondrial membrane to continue cardiolipin synthesis. Fourth, magnesium-dependent phosphatidate cytidylyltransferase catalyzes the conversion of PA into CDP-diacylglycerol. Fifth, CDP-diacylglycerol--glycerol-3-phosphate 3-phosphatidyltransferase synthesizes phosphatidylglycerophosphate (PGP). Sixth, phosphatidylglycerophosphatase and protein-tyrosine phosphatase dephosphorylates PGP to form phosphatidylglycerol (PG). Last, cardiolipin synthase catalyzes the synthesis of cardiolipin by transferring a phosphatidyl group from a second CDP-diacylglycerol to PG. It requires a divalent metal cation cofactor.

References:
PMID 3027100, PMID 3755721, PMID 3015943, PMID 1721057, PMID 16682971, PMID 16141072